SRR9219923.asm1 (Gibbons-Lab/2021_microbiome_course_data): Anaplerotic Reactions
Organism: an organism or community that the file does not name
5 reactions and 3 genes.
The model file names no subsystems; reactions are grouped by the subsystem or pathway that their identifiers have in BiGG, VMH, KEGG or MetaCyc, so a group may be only a fragment of its pathway.

1. Malic enzyme (NAD) (ME1), EC 1.1.1.38, 1.1.1.39
   L-Malate + NAD+ => CO2 + NADH + Pyruvate  (cytosol)
   Genes: k141_297_6

2. Malic enzyme (NADP) (ME2), EC 1.1.1.40
   L-Malate + NADP+ => CO2 + NADPH + Pyruvate  (cytosol)
   Genes: k141_297_6

3. Inorganic diphosphatase (PPA), EC 3.6.1.1
   H2O + Diphosphate => H+ + 2 Phosphate  (cytosol)
   Genes: k141_376_17

4. Inorganic triphosphatase (PPA2), EC 3.6.1.25
   H2O + Inorganic triphosphate => H+ + Phosphate + Diphosphate  (cytosol)
   Genes: k141_376_17

5. Phosphoenolpyruvate carboxykinase (PPCK), EC 4.1.1.49
   ATP + Oxaloacetate => ADP + CO2 + Phosphoenolpyruvate  (cytosol)
   Genes: k141_321_88

Genes: k141_297_6, k141_376_17, k141_321_88